KBase model GCF_000300295.3: Glycerophospholipid metabolism
Organism: Piscirickettsia salmonis LF-89 = ATCC VR-1361
49 reactions and 11 genes.
The model file names no subsystems; reactions are grouped by the subsystem or pathway that their identifiers have in BiGG, VMH, KEGG or MetaCyc, so a group may be only a fragment of its pathway.

- H2O + Glycerophosphoglycerol → H+ + Glycerol-3-phosphate + Glycerol in the cytosol. Glycerophosphodiester phosphodiesterase (Glycerophosphoglycerol) (EC 3.1.4.46), encoded by PSLF89_RS06820 and PSLF89_RS14260.
- NADP + Glycerol-3-phosphate ⇌ NADPH + H+ + Glycerone-phosphate in the cytosol. sn-Glycerol-3-phosphate:NADP+ 2-oxidoreductase (EC 1.1.1.94), encoded by PSLF89_RS00810.
- NAD + Glycerol-3-phosphate ⇌ NADH + H+ + Glycerone-phosphate in the cytosol. sn-Glycerol-3-phosphate:NAD+ 2-oxidoreductase (EC 1.1.1.8, 1.1.1.94), encoded by PSLF89_RS00810.
- H+ + Glycerol-3-phosphate + Octadecanoyl-ACP → ACP + 1-octadecanoyl-sn-glycerol 3-phosphate in the cytosol. glycerol-3-phosphate acyltransferase (C18:0) (EC 2.3.1.15), encoded by PSLF89_RS04795 and PSLF89_RS11860.
- 2 H+ + Octadecanoyl-ACP + 1-octadecanoyl-sn-glycerol 3-phosphate → ACP + 1,2-dioctadecanoyl-sn-glycerol 3-phosphate in the cytosol. 1-octadecanoyl-sn-glycerol 3-phosphate O-acyltransferase (n-C18:0) (EC 2.3.1.51), encoded by PSLF89_RS15335.
- CTP + 1,2-dioctadecanoyl-sn-glycerol 3-phosphate ⇌ PPi + H+ + CDP-1,2-dioctadecanoylglycerol in the cytosol. CDP-diacylglycerol synthetase (n-C18:0) (EC 2.7.7.41), encoded by PSLF89_RS03625.
- L-Serine + CDP-1,2-dioctadecanoylglycerol → CMP + 2 H+ + phosphatidylserine dioctadecanoyl in the cytosol. Phosphatidylserine syntase (n-C18:0) (EC 2.7.8.8), encoded by PSLF89_RS01395.
- 2 H+ + phosphatidylserine dioctadecanoyl ⇌ CO2 + phosphatidylethanolamine dioctadecanoyl in the cytosol. Phosphatidylserine decarboxylase (n-C18:0) (EC 4.1.1.65), encoded by PSLF89_RS06585.
- Glycerol-3-phosphate + CDP-1,2-dioctadecanoylglycerol ⇌ CMP + Phosphatidylglycerophosphate dioctadecanoyl in the cytosol. Phosphatidylglycerol synthase (n-C18:0) (EC 2.7.8.5), encoded by PSLF89_RS03990.
- H2O + Phosphatidylglycerophosphate dioctadecanoyl → Phosphate + H+ + Phosphatidylglycerol dioctadecanoyl in the cytosol. phosphatidylglycerol phosphate phosphatase (n-C18:0) (EC 3.1.3.27), no gene assigned.
- Glycerol-3-phosphate + CDP-1,2-dihexadecanoylglycerol ⇌ CMP + Phosphatidylglycerophosphate dihexadecanoyl in the cytosol. Phosphatidylglycerol synthase (n-C16:0) (EC 2.7.8.5), encoded by PSLF89_RS03990.
- Glycerol-3-phosphate + CDP-1,2-dioctadec-11-enoylglycerol ⇌ CMP + Phosphatidylglycerophosphate dioctadec-11-enoyl in the cytosol. Phosphatidylglycerol synthase (n-C18:1) (EC 2.7.8.5), encoded by PSLF89_RS03990.
- Glycerol-3-phosphate + Dodecanoyl-ACP → ACP + 1-dodecanoyl-sn-glycerol 3-phosphate in the cytosol. glycerol-3-phosphate acyltransferase (C12:0) (EC 2.3.1.15), encoded by PSLF89_RS04795 and PSLF89_RS11860.
- H+ + Dodecanoyl-ACP + 1-dodecanoyl-sn-glycerol 3-phosphate → ACP + 1,2-didodecanoyl-sn-glycerol 3-phosphate in the cytosol. 1-tetradecanoyl-sn-glycerol 3-phosphate O-acyltransferase (n-C12:0) (EC 2.3.1.51), encoded by PSLF89_RS15335.
- CTP + 1,2-didodecanoyl-sn-glycerol 3-phosphate ⇌ PPi + H+ + CDP-1,2-didodecanoylglycerol in the cytosol. CDP-diacylglycerol synthetase (n-C12:0) (EC 2.7.7.41), encoded by PSLF89_RS03625.
- L-Serine + CDP-1,2-didodecanoylglycerol → CMP + 2 H+ + phosphatidylserine didodecanoyl in the cytosol. Phosphatidylserine syntase (n-C12:0) (EC 2.7.8.8), encoded by PSLF89_RS01395.
- 2 H+ + phosphatidylserine didodecanoyl ⇌ CO2 + phosphatidylethanolamine didodecanoyl in the cytosol. Phosphatidylserine decarboxylase (n-C12:0) (EC 4.1.1.65), encoded by PSLF89_RS06585.
- Glycerol-3-phosphate + CDP-1,2-didodecanoylglycerol ⇌ CMP + Phosphatidylglycerophosphate didodecanoyl in the cytosol. Phosphatidylglycerol synthase (n-C12:0) (EC 2.7.8.5), encoded by PSLF89_RS03990.
- Glycerol-3-phosphate + Myristoyl-ACP → ACP + 1-tetradecanoyl-sn-glycerol 3-phosphate in the cytosol. glycerol-3-phosphate acyltransferase (C14:0) (EC 2.3.1.15), encoded by PSLF89_RS04795 and PSLF89_RS11860.
- H+ + Myristoyl-ACP + 1-tetradecanoyl-sn-glycerol 3-phosphate → ACP + 1,2-ditetradecanoyl-sn-glycerol 3-phosphate in the cytosol. 1-tetradecanoyl-sn-glycerol 3-phosphate O-acyltransferase (n-C14:0) (EC 2.3.1.51), encoded by PSLF89_RS15335.
- CTP + 1,2-ditetradecanoyl-sn-glycerol 3-phosphate ⇌ PPi + H+ + CDP-1,2-ditetradecanoylglycerol in the cytosol. CDP-diacylglycerol synthetase (n-C14:0) (EC 2.7.7.41), encoded by PSLF89_RS03625.
- L-Serine + CDP-1,2-ditetradecanoylglycerol → CMP + 2 H+ + phosphatidylserine ditetradecanoyl in the cytosol. Phosphatidylserine syntase (n-C14:0) (EC 2.7.8.8), encoded by PSLF89_RS01395.
- 2 H+ + phosphatidylserine ditetradecanoyl ⇌ CO2 + phosphatidylethanolamine ditetradecanoyl in the cytosol. Phosphatidylserine decarboxylase (n-C14:0) (EC 4.1.1.65), encoded by PSLF89_RS06585.
- Glycerol-3-phosphate + CDP-1,2-ditetradecanoylglycerol ⇌ CMP + Phosphatidylglycerophosphate ditetradecanoyl in the cytosol. Phosphatidylglycerol synthase (n-C14:0) (EC 2.7.8.5), encoded by PSLF89_RS03990.
- 2 H+ + Glycerol-3-phosphate + Octadecenoyl-ACP → ACP + 1-octadec-11-enoyl-sn-glycerol 3-phosphate in the cytosol. glycerol-3-phosphate acyltransferase (C18:1) (EC 2.3.1.15), encoded by PSLF89_RS04795 and PSLF89_RS11860.
- H+ + Octadecenoyl-ACP + 1-octadec-11-enoyl-sn-glycerol 3-phosphate → ACP + 1,2-dioctadec-11-enoyl-sn-glycerol 3-phosphate in the cytosol. 1-octadec-7-enoyl-sn-glycerol 3-phosphate O-acyltransferase (n-C18:1) (EC 2.3.1.51), encoded by PSLF89_RS15335.
- CTP + 1,2-dioctadec-11-enoyl-sn-glycerol 3-phosphate ⇌ PPi + H+ + CDP-1,2-dioctadec-11-enoylglycerol in the cytosol. CDP-diacylglycerol synthetase (n-C18:1) (EC 2.7.7.41), encoded by PSLF89_RS03625.
- L-Serine + CDP-1,2-dioctadec-11-enoylglycerol → CMP + 2 H+ + phosphatidylserine dioctadec-11-enoyl in the cytosol. Phosphatidylserine syntase (n-C18:1) (EC 2.7.8.8), encoded by PSLF89_RS01395.
- 2 H+ + phosphatidylserine dioctadec-11-enoyl ⇌ CO2 + phosphatidylethanolamine dioctadec-11-enoyl in the cytosol. Phosphatidylserine decarboxylase (n-C18:1) (EC 4.1.1.65), encoded by PSLF89_RS06585.
- Glycerol-3-phosphate + CDP-1,2-ditetradec-7-enoylglycerol ⇌ CMP + Phosphatidylglycerophosphate ditetradec-7-enoyl in the cytosol. Phosphatidylglycerol synthase (n-C14:1) (EC 2.7.8.5), encoded by PSLF89_RS03990.
- CTP + Glycerol-3-phosphate ⇌ PPi + CDPglycerol in the cytosol. CTP:sn-glycerol-3-phosphate cytidylyltransferase (EC 2.7.7.39), encoded by PSLF89_RS00520.
- 2 H+ + Glycerol-3-phosphate + Tetradecenoyl-ACP → ACP + 1-tetradec-7-enoyl-sn-glycerol 3-phosphate in the cytosol. glycerol-3-phosphate acyltransferase (C14:1) (EC 2.3.1.15), encoded by PSLF89_RS04795 and PSLF89_RS11860.
- H+ + Tetradecenoyl-ACP + 1-tetradec-7-enoyl-sn-glycerol 3-phosphate → ACP + 1,2-ditetradec-7-enoyl-sn-glycerol 3-phosphate in the cytosol. 1-tetradec-7-enoyl-sn-glycerol 3-phosphate O-acyltransferase (n-C14:1) (EC 2.3.1.51), encoded by PSLF89_RS15335.
- CTP + 1,2-ditetradec-7-enoyl-sn-glycerol 3-phosphate ⇌ PPi + H+ + CDP-1,2-ditetradec-7-enoylglycerol in the cytosol. CDP-diacylglycerol synthetase (n-C14:1) (EC 2.7.7.41), encoded by PSLF89_RS03625.
- L-Serine + CDP-1,2-ditetradec-7-enoylglycerol → CMP + 2 H+ + phosphatidylserine ditetradec-7-enoyl in the cytosol. Phosphatidylserine syntase (n-C14:1) (EC 2.7.8.8), encoded by PSLF89_RS01395.
- 2 H+ + phosphatidylserine ditetradec-7-enoyl ⇌ CO2 + phosphatidylethanolamine ditetradec-7-enoyl in the cytosol. Phosphatidylserine decarboxylase (n-C14:1) (EC 4.1.1.65), encoded by PSLF89_RS06585.
- 2 H+ + Glycerol-3-phosphate + Hexadecenoyl-ACP → ACP + 1-hexadec-9-enoyl-sn-glycerol 3-phosphate in the cytosol. glycerol-3-phosphate acyltransferase (C16:1) (EC 2.3.1.15), encoded by PSLF89_RS04795 and PSLF89_RS11860.
- H+ + Hexadecenoyl-ACP + 1-hexadec-9-enoyl-sn-glycerol 3-phosphate → ACP + 1,2-dihexadec-9-enoyl-sn-glycerol 3-phosphate in the cytosol. 1-hexadec-7-enoyl-sn-glycerol 3-phosphate O-acyltransferase (n-C16:1) (EC 2.3.1.51), encoded by PSLF89_RS15335.
- CTP + 1,2-dihexadec-9-enoyl-sn-glycerol 3-phosphate ⇌ PPi + H+ + CDP-1,2-dihexadec-9-enoylglycerol in the cytosol. CDP-diacylglycerol synthetase (n-C16:1) (EC 2.7.7.41), encoded by PSLF89_RS03625.
- L-Serine + CDP-1,2-dihexadec-9-enoylglycerol → CMP + 2 H+ + phosphatidylserine dihexadec-9-enoyl in the cytosol. Phosphatidylserine syntase (n-C16:1) (EC 2.7.8.8), encoded by PSLF89_RS01395.
- 2 H+ + phosphatidylserine dihexadec-9-enoyl ⇌ CO2 + phosphatidylethanolamine dihexadec-9enoyl in the cytosol. Phosphatidylserine decarboxylase (n-C16:1) (EC 4.1.1.65), encoded by PSLF89_RS06585.
- Glycerol-3-phosphate + CDP-1,2-dihexadec-9-enoylglycerol ⇌ CMP + Phosphatidylglycerophosphate dihexadec-9-enoyl in the cytosol. Phosphatidylglycerol synthase (n-C16:1) (EC 2.7.8.5), encoded by PSLF89_RS03990.
- 2 H+ + Glycerol-3-phosphate + Palmitoyl-ACP → ACP + 1-hexadecanoyl-sn-glycerol 3-phosphate in the cytosol. glycerol-3-phosphate acyltransferase (C16:0) (EC 2.3.1.15), encoded by PSLF89_RS04795 and PSLF89_RS11860.
- H+ + Palmitoyl-ACP + 1-hexadecanoyl-sn-glycerol 3-phosphate → ACP + 1,2-dihexadecanoyl-sn-glycerol 3-phosphate in the cytosol. 1-hexadecanoyl-sn-glycerol 3-phosphate O-acyltransferase (n-C16:0) (EC 2.3.1.51), encoded by PSLF89_RS15335.
- CTP + 1,2-dihexadecanoyl-sn-glycerol 3-phosphate ⇌ PPi + H+ + CDP-1,2-dihexadecanoylglycerol in the cytosol. CDP-diacylglycerol synthetase (n-C16:0) (EC 2.7.7.41), encoded by PSLF89_RS03625.
- L-Serine + CDP-1,2-dihexadecanoylglycerol → CMP + 2 H+ + phosphatidylserine dihexadecanoyl in the cytosol. Phosphatidylserine syntase (n-C16:0) (EC 2.7.8.8), encoded by PSLF89_RS01395.
- 2 H+ + phosphatidylserine dihexadecanoyl ⇌ CO2 + phosphatidylethanolamine dihexadecanoyl in the cytosol. Phosphatidylserine decarboxylase (n-C16:0) (EC 4.1.1.65), encoded by PSLF89_RS06585.
- H2O + Glycerophosphocholine → H+ + Glycerol-3-phosphate + Choline in the cytosol. sn-Glycero-3-phosphocholine glycerophosphohydrolase (EC 3.1.4.2, 3.1.4.46), encoded by PSLF89_RS06820 and PSLF89_RS14260.
- H2O + Glycerophosphoethanolamine → H+ + Glycerol-3-phosphate + Aminoethanol in the cytosol. sn-Glycero-3-phosphoethanolamine glycerophosphohydrolase (EC 3.1.4.2, 3.1.4.46), encoded by PSLF89_RS06820 and PSLF89_RS14260.

Genes: PSLF89_RS15335, PSLF89_RS03625, PSLF89_RS01395, PSLF89_RS06820, PSLF89_RS14260, PSLF89_RS06585, PSLF89_RS00810, PSLF89_RS04795, PSLF89_RS11860, PSLF89_RS03990, PSLF89_RS00520